Biotin metabolism in Acidithiobacillus ferrivorans SS3
Subsystem of KBase model GCF_000214095.2, a genome-scale metabolic model of Acidithiobacillus ferrivorans SS3. It holds 3 reactions and 3 genes.
The model file names no subsystems; reactions are grouped by the subsystem or pathway that their identifiers have in BiGG, VMH, KEGG or MetaCyc, so a group may be only a fragment of its pathway.

- L-Alanine + H+ + Pimeloyl-CoA → CoA + CO2 + 8-Amino-7-oxononanoate in the cytosol. 6-Carboxyhexanoyl-CoA:L-alanine C-carboxyhexanoyltransferase (decarboxylating) (EC 2.3.1.47), encoded by ACIFE_RS13365.
- S-Adenosyl-L-methionine + 8-Amino-7-oxononanoate ⇌ 7-8-Diaminononanoate + S-Adenosyl-4-methylthio-2-oxobutanoate in the cytosol. S-Adenosyl-L-methionine:8-amino-7-oxononanoate aminotransferase (EC 2.6.1.62), encoded by ACIFE_RS07220.
- ATP + CO2 + 7-8-Diaminononanoate → ADP + Phosphate + 3 H+ + Dethiobiotin in the cytosol. 7,8-Diaminononanoate:carbon-dioxide cyclo-ligase (EC 6.3.3.3), encoded by ACIFE_RS13350.

Genes: ACIFE_RS07220, ACIFE_RS13350, ACIFE_RS13365